One subsystem of AGORA2 Enterococcus faecalis TX4000, a genome-scale metabolic model of Enterococcus faecalis TX4000, version 2.01: 6 reactions and 6 genes.

reaction | equation | compartment | EC | gene rule | PMID
2-Hydroxy-3-oxoadipate glyoxylate-lyase (carboxylating) | 2-Hydroxy-3-oxoadipate + Carbon dioxide ⇌ 2-Oxoglutarate + glyoxylate + proton | cytosol | - | HMPREF9496_RS15840 | -
3-Ethylmalate glyoxylate-lyase (CoA-butanoylating) | 3-Ethylmalate + Coenzyme A + proton ⇌ Butanoyl-CoA + glyoxylate + Water | cytosol | - | WP_002369863.1 | -
Glyoxylate Oxidase | glyoxylate + Water + Nicotinamide adenine dinucleotide → 2 proton + Nicotinamide adenine dinucleotide - reduced + oxalate(2-) | cytosol | - | WP_002357511.1 or WP_002361555.1 | -
Phosphoglycolate Phosphatase | 2-phosphonatoglycolate(3-) + Water → glycolate + hydrogenphosphate | cytosol | 3.1.3.18 | HMPREF9496_RS04085 | -
tartronate semialdehyde reductase irreversible | 2-Hydroxy-3-oxopropanoate + proton + Nicotinamide adenine dinucleotide - reduced → D-glycerate + Nicotinamide adenine dinucleotide | cytosol | - | HMPREF9496_RS04405 or HMPREF9496_RS04405 | -
tartronate semialdehyde reductase, NADP | 2-Hydroxy-3-oxopropanoate + proton + Nicotinamide adenine dinucleotide phosphate - reduced ⇌ D-glycerate + Nicotinamide adenine dinucleotide phosphate | cytosol | 1.1.1.60 | HMPREF9496_RS04405 or HMPREF9496_RS04405 | -

Subsystem: Glyoxylate and dicarboxylate metabolism